Path2Models BMID000000142570: Cyanoamino acid metabolism
Organism: Pseudomonas putida (strain DOT-T1E)
10 reactions and 11 genes.
The model assigns no subsystems; reactions are grouped by the KEGG pathway of their KEGG reaction, so a group may be only a fragment of its pathway. Arrows are two-way because the pipeline did not curate directions.

1. 5,10-Methylenetetrahydrofolate:glycine hydroxymethyltransferase, EC 2.1.2.1
   (6R)-5,10-methylenetetrahydrofolate + H2O + glycine ⇌ L-serine + (6S)-5,6,7,8-tetrahydrofolate  (intracellular)
   Genes: T1E_0766 or T1E_3549 or T1E_1962 or T1E_4433

2. (5-Glutamyl)-peptide:amino-acid 5-glutamyltransferase, EC 2.3.2.2
   H2O + gamma-Glutamyl-beta-cyanoalanine ⇌ H(+) + 3-cyano-L-alaninate + L-glutamate  (intracellular)
   Genes: T1E_0021 or T1E_0833

3. gamma-Glutamyl-beta-aminopropiononitrile amidohydrolase, EC 2.3.2.2
   H2O + gamma-glutamyl-beta-aminopropiononitrile ⇌ β-aminopropionitrile + L-glutamate  (intracellular)
   Genes: T1E_0021 or T1E_0833

4. RXN-5341.c, EC 3.2.1.21
   H2O + linamarin ⇌ beta-D-glucose + 2-hydroxy-2-methylpropanenitrile  (intracellular)
   Genes: T1E_0260

5. RXN-9674.c, EC 3.2.1.21
   beta-D-glucose + (2R)-2-hydroxy-2-methylbutanenitrile ⇌ lotaustralin + H2O  (intracellular)
   Genes: T1E_0260

6. RXN-9588.c, EC 3.2.1.-, 3.2.1.21
   H2O + dhurrin ⇌ beta-D-glucose + (S)-4-hydroxymandelonitrile  (intracellular)
   Genes: T1E_0260

7. amygdalin beta-glucosidase, EC 3.2.1.117, 3.2.1.21
   H2O + (R)-amygdalin ⇌ (R)-prunasin + D-glucopyranose  (intracellular)
   Genes: T1E_0260

8. (R)-Prunasin beta-D-glucohydrolase, EC 3.2.1.118, 3.2.1.21
   H2O + (R)-prunasin ⇌ mandelonitrile + D-glucopyranose  (intracellular)
   Genes: T1E_0260

9. L-Asparagine amidohydrolase, EC 3.5.1.1, 3.5.1.38, 3.5.5.4
   NH4(+) + L-aspartate(1-) ⇌ L-asparagine zwitterion + H2O  (intracellular)
   Genes: T1E_2994 or T1E_3495 or T1E_3434 or T1E_1688

10. L-aspartate:ammonia ligase (AMP-forming), EC 6.3.1.1, 6.3.5.4
   H(+) + diphosphate(3-) + AMP + L-asparagine zwitterion ⇌ NH4(+) + ATP + L-aspartate(1-)  (intracellular)
   Genes: T1E_1688 or T1E_2994 or T1E_3434 or T1E_3495

Genes: T1E_2994, T1E_3495, T1E_3434, T1E_1688, T1E_0766, T1E_3549, T1E_1962, T1E_4433, T1E_0021, T1E_0833, T1E_0260